Cardiolipin Biosynthesis CL(8:0/8:0/12:0/21:0) (SMP0345470)

Organism: Mus musculus
Category: Metabolite Pathway / Metabolic

Summary:
Cardiolipin (CL) is an important component of the inner mitochondrial membrane where it constitutes about 20% of the total lipid composition. It is essential for the optimal function of numerous enzymes that are involved in mitochondrial energy metabolism (Wikipedia). Cardiolipin biosynthesis occurs mainly in the mitochondria, but there also exists an alternative synthesis route for CDP-diacylglycerol that takes place in the endoplasmic reticulum. This second route may supplement this pathway. All membrane-localized enzymes are coloured dark green in the image. First, dihydroxyacetone phosphate (or glycerone phosphate) from glycolysis is used by the cytosolic enzyme glycerol-3-phosphate dehydrogenase [NAD(+)] to synthesize sn-glycerol 3-phosphate. Second, the mitochondrial outer membrane enzyme glycerol-3-phosphate acyltransferase esterifies an acyl-group to the sn-1 position of sn-glycerol 3-phosphate to form 1-acyl-sn-glycerol 3-phosphate (lysophosphatidic acid or LPA). Third, the enzyme 1-acyl-sn-glycerol-3-phosphate acyltransferase converts LPA into phosphatidic acid (PA or 1,2-diacyl-sn-glycerol 3-phosphate) by esterifying an acyl-group to the sn-2 position of the glycerol backbone. PA is then transferred to the inner mitochondrial membrane to continue cardiolipin synthesis. Fourth, magnesium-dependent phosphatidate cytidylyltransferase catalyzes the conversion of PA into CDP-diacylglycerol. Fifth, CDP-diacylglycerol--glycerol-3-phosphate 3-phosphatidyltransferase synthesizes phosphatidylglycerophosphate (PGP). Sixth, phosphatidylglycerophosphatase and protein-tyrosine phosphatase dephosphorylates PGP to form phosphatidylglycerol (PG). Last, cardiolipin synthase catalyzes the synthesis of cardiolipin by transferring a phosphatidyl group from a second CDP-diacylglycerol to PG. It requires a divalent metal cation cofactor.

References:
PMID 3027100, PMID 3755721, PMID 3015943, PMID 1721057, PMID 16682971, PMID 16141072